SRR9206313.asm1 (Gibbons-Lab/2021_microbiome_course_data): Xenobiotic tolerance
Organism: an organism or community that the file does not name
11 reactions and 4 genes.
The model file names no subsystems; reactions are grouped by the subsystem or pathway that their identifiers have in BiGG, VMH, KEGG or MetaCyc, so a group may be only a fragment of its pathway.

reaction | equation | compartment | EC | gene rule | PMID
TNTR1: TNT nitroreductase 4 Hydroxylamino 2 6 dinitrotoluene | H+ + 2 NADPH + 2 4 6 Trinitrotoluene → 4 Hydroxylamino 2 6 dinitrotoluene + H2O + 2 NADP+ | cytosol | - | k141_135_38 | -
TNTHAC1: 2 4 6 dinitrotoluene meisenheimer dihydrideTNT derived hydroxylamines condensation | 4 Hydroxylamino 2 6 dinitrotoluene + 2 4 6 trinitrotoluene Meisenheimer dihydride complex → N N bis 3 5 dinitrotolyl amine + H2O + Nitrite | cytosol | - | none (spontaneous) | -
DNTAep: N N bis 3 5 dinitrotolyl  amine extrusion pump | N N bis 3 5 dinitrotolyl amine [cytosol] + H+ [periplasm] → N N bis 3 5 dinitrotolyl amine [extracellular space] + H+ [cytosol] | several | - | k141_96_340 and k141_96_341 and k141_96_342 | -
TNTR1x: TNT nitroreductase 4 Hydroxylamino 2 6 dinitrotoluene | H+ + 2 NADH + 2 4 6 Trinitrotoluene → 4 Hydroxylamino 2 6 dinitrotoluene + H2O + 2 NAD+ | cytosol | - | k141_135_38 | -
TNTR2: TNT nitroreductase 2 Hydroxylamino 4 6 dinitrotoluene | H+ + 2 NADPH + 2 4 6 Trinitrotoluene → 2 Hydroxylamino 4 6 dinitrotoluene + H2O + 2 NADP+ | cytosol | - | k141_135_38 | -
TNTHAC2: 2 4 6 dinitrotoluene meisenheimer dihydrideTNT derived hydroxylamines condensation | 2 Hydroxylamino 4 6 dinitrotoluene + 2 4 6 trinitrotoluene Meisenheimer dihydride complex → N 2 methyl 3 5 dinitrophenyl 4 methyl 3 5 dinitroaniline + H2O + Nitrite | cytosol | - | none (spontaneous) | -
MDNTHAep: N  2 methyl 3 5 dinitrophenyl  4 methyl 3 5 dinitroaniline extrusion pump | N 2 methyl 3 5 dinitrophenyl 4 methyl 3 5 dinitroaniline [cytosol] + H+ [periplasm] → N 2 methyl 3 5 dinitrophenyl 4 methyl 3 5 dinitroaniline [extracellular space] + H+ [cytosol] | several | - | k141_96_340 and k141_96_341 and k141_96_342 | -
TNTR2x: TNT nitroreductase 2 Hydroxylamino 4 6 dinitrotoluene | H+ + 2 NADH + 2 4 6 Trinitrotoluene → 2 Hydroxylamino 4 6 dinitrotoluene + H2O + 2 NAD+ | cytosol | - | k141_135_38 | -
TNTR3: TNT nitroreductase Meisenheimer monohydride complex forming | H+ + NADPH + 2 2 4 6 Trinitrotoluene → NADP+ + 2 2 4 6 Trinitrotoluene Meisenheimer monohydride complex | cytosol | - | - | -
TNTR4: TNT nitroreductase Meisenheimer dihydride complex forming | H+ + NADPH + 2 2 4 6 Trinitrotoluene Meisenheimer monohydride complex → NADP+ + 2 2 4 6 trinitrotoluene Meisenheimer dihydride complex | cytosol | - | - | -
TNTep: 2 4 6 trinitrotoluene extrusion pump | H+ [periplasm] + 2 4 6 Trinitrotoluene [cytosol] → H+ [cytosol] + 2 4 6 Trinitrotoluene [extracellular space] | several | - | k141_96_340 and k141_96_341 and k141_96_342 | -

Genes: k141_96_340, k141_96_341, k141_96_342, k141_135_38